P3_G9 (Mvgnu/glyclact): Energy Metabolism
Organism: an organism or community that the file does not name
3 reactions and 4 genes.
The model file names no subsystems; reactions are grouped by the subsystem or pathway that their identifiers have in BiGG, VMH, KEGG or MetaCyc, so a group may be only a fragment of its pathway.

1. Cytochrome-c oxidase (2 protons translocated) periplasm, EC 1.9.3.1
   2 Ferrocytochrome C [cytosol] + 4 H+ [cytosol] + 0.5 O2 [cytosol] → 2 Ferricytochrome c [cytosol] + H2O [cytosol] + 2 H+ [periplasm]
   Genes: FAFGDGMC_01951

2. Menaquinone cytochrome oxidoreductase (periplasmic) 3 proton translocated / 2e-
   2 Ferricytochrome c [cytosol] + H+ [cytosol] + Menaquinol 8 [cytosol] → 2 Ferrocytochrome C [cytosol] + 3 H+ [periplasm] + Menaquinone 8 [cytosol]

3. Menaquinone:FAD oxidoreductase
   Flavin adenine dinucleotide reduced + Menaquinone 8 → Flavin adenine dinucleotide oxidized + Menaquinol 8  (cytosol)
   Genes: FAFGDGMC_01569 or FAFGDGMC_01570 or (FAFGDGMC_01568 and FAFGDGMC_01570) or (FAFGDGMC_01569 and FAFGDGMC_01570)

Genes: FAFGDGMC_01951, FAFGDGMC_01569, FAFGDGMC_01570, FAFGDGMC_01568